SRR9219937.asm1 (Gibbons-Lab/2021_microbiome_course_data): Alternate Carbon and Nitrogen source, Nucleotide Metabolism
Organism: an organism or community that the file does not name
5 reactions and 2 genes.
The model file names no subsystems; reactions are grouped by the subsystem or pathway that their identifiers have in BiGG, VMH, KEGG or MetaCyc, so a group may be only a fragment of its pathway.

1. Beta ureidopropionase (BUP)
   3-Ureidoisobutyrate + H2O + 2 H+ -> L-3-Amino-isobutanoate + CO2 + Ammonium  (cytosol)

2. Urate oxidase (URO_c), EC 1.7.3.3
   H2O + O2 + Urate -> 5-Hydroxyisourate + Hydrogen peroxide + H+  (cytosol)
   Genes: k141_73_27

3. Hydroxyisourate hydrolase (HIUH_c), EC 3.5.2.17
   5-Hydroxyisourate + H2O <-> 5-Hydroxy-2-oxo-4-ureido-2,5-dihydro-1H-imidazole-5-carboxylate  (cytosol)
   Genes: k141_169_5

4. 2 oxo 4 hydroxy 4 carboxy 5 ureidoimidazoline decarboxylase  alltn R producing (OHCUDC2)
   5-Hydroxy-2-oxo-4-ureido-2,5-dihydro-1H-imidazole-5-carboxylate + H+ -> Allantoin + CO2  (cytosol)
   Genes: none (spontaneous)

5. Allantoin racemase (ALLTNRA)
   Allantoin (alltn__R_c) <-> Allantoin (alltn_c)  (cytosol)